Streptomycin biosynthesis in an organism or community that the file does not name
Subsystem of PR_BF_Cellulose (itsamit/BovineGut), a genome-scale metabolic model of an organism or community that the file does not name. It holds 14 reactions and 24 genes.
The model file names no subsystems; reactions are grouped by the subsystem or pathway that their identifiers have in BiGG, VMH, KEGG or MetaCyc, so a group may be only a fragment of its pathway.

- Glucose-1-phosphate + TTP <-> PPi + dTDPglucose in the c0bf. dTTP:alpha-D-glucose-1-phosphate thymidylyltransferase (EC 2.7.7.24), encoded by fig|6666666.1032887.peg.2782.
- dTDPglucose -> H2O + dTDP-4-oxo-6-deoxy-D-glucose in the c0bf. dTDPglucose 4,6-hydro-lyase (EC 4.2.1.46), encoded by fig|6666666.1032887.peg.3559 or fig|6666666.1032887.peg.2040 or fig|6666666.1032887.peg.2783.
- dTDP-4-oxo-6-deoxy-D-glucose <-> dTDP-4-oxo-L-rhamnose in the c0bf. dTDP-4-dehydro-6-deoxy-D-glucose 3,5-epimerase (EC 5.1.3.13), encoded by fig|6666666.1032887.peg.2780 or fig|6666666.1032887.peg.4033 or fig|6666666.1032887.peg.1851.
- dTDP-rhamnose + NADP <-> NADPH + H+ + dTDP-4-oxo-L-rhamnose in the c0bf. dTDP-6-deoxy-L-mannose:NADP+ 4-oxidoreductase (EC 1.1.1.133), encoded by fig|6666666.1032887.peg.2076 or fig|6666666.1032887.peg.2076.
- Inositol 3-phosphate + H2O -> Phosphate + L-Inositol in the c0bf. 1D myo Inositol 3 phosphate phosphohydrolase (EC 3.1.3.25), encoded by fig|6666666.1032887.peg.3604.
- NAD + L-Inositol <-> 2-Inosose + NADH + H+ in the c0bf. myo-Inositol:NAD+ 2-oxidoreductase (EC 1.1.1.18), encoded by fig|6666666.1032887.peg.1836.
- ATP + D-Glucose <-> ADP + H+ + D-glucose-6-phosphate in the c0bf. ATP:D-glucose 6-phosphotransferase (EC 2.7.1.1, 2.7.1.2), encoded by fig|6666666.1032887.peg.3243.
- Glucose-1-phosphate + TTP <-> PPi + dTDPglucose in the c0pr. dTTP:alpha-D-glucose-1-phosphate thymidylyltransferase (EC 2.7.7.24), encoded by fig|6666666.670881.peg.1623 or fig|6666666.670881.peg.225.
- dTDPglucose -> H2O + dTDP-4-oxo-6-deoxy-D-glucose in the c0pr. dTDPglucose 4,6-hydro-lyase (EC 4.2.1.46), encoded by fig|6666666.670881.peg.173 or fig|6666666.670881.peg.2656 or fig|6666666.670881.peg.1501 or fig|6666666.670881.peg.1622.
- dTDP-4-oxo-6-deoxy-D-glucose <-> dTDP-4-oxo-L-rhamnose in the c0pr. dTDP-4-dehydro-6-deoxy-D-glucose 3,5-epimerase (EC 5.1.3.13), encoded by fig|6666666.670881.peg.81 or fig|6666666.670881.peg.444.
- dTDP-rhamnose + NADP <-> NADPH + H+ + dTDP-4-oxo-L-rhamnose in the c0pr. dTDP-6-deoxy-L-mannose:NADP+ 4-oxidoreductase (EC 1.1.1.133), encoded by fig|6666666.670881.peg.235 or fig|6666666.670881.peg.235.
- Inositol 3-phosphate + H2O -> Phosphate + L-Inositol in the c0pr. 1D myo Inositol 3 phosphate phosphohydrolase (EC 3.1.3.25), encoded by fig|6666666.670881.peg.1212.
- Streptomycin + ATP <-> Streptomycin 6-phosphate + ADP in the c0pr. ATP:streptomycin 6-phosphotransferase (EC 2.7.1.72), encoded by fig|6666666.670881.peg.2978 or fig|6666666.670881.peg.2977.
- ATP + D-Glucose -> ADP + H+ + D-glucose-6-phosphate in the c0pr. ATP:D-glucose 6-phosphotransferase (EC 2.7.1.1, 2.7.1.2), encoded by fig|6666666.618173.peg.399.